MetaCyc:pyrimidine deoxyribonucleotides de novo biosynthesis I in Arabidopsis thaliana
Subsystem of Model Exported from COBRA Toolbox (emilpaulitz/PCM), a genome-scale metabolic model of Arabidopsis thaliana. It holds 5 reactions and 3 genes.

1. ATP:dCDP phosphotransferase, EC 2.7.4.6
   Adenosine 5-triphosphate + H+, proton + dCDP <-> Adenosine 5-diphosphate + dCTP  (chloroplast)
   Genes: NDPK3 or NDPK2 or AT4G23900

2. ATP:dTDP phosphotransferase, EC 2.7.4.6
   Adenosine 5-triphosphate + H+, proton + dTDP <-> Adenosine 5-diphosphate + dTTP  (chloroplast)
   Genes: NDPK3 or NDPK2 or AT4G23900

3. ATP:dUDP phosphotransferase, EC 2.7.4.6
   Adenosine 5-triphosphate + dUDP <-> Adenosine 5-diphosphate + dUTP  (chloroplast)
   Genes: NDPK3 or NDPK2 or AT4G23900

4. dUTP nucleotidohydrolase, EC 3.6.1.23
   H2O, water + H+, proton + dUTP -> Diphosphate, Pyrophosphate + dUMP  (chloroplast)
   Genes: unknown gene
   Note: Evidence and GPR from Uniprot or BRENDA

5. ATP:dTMP phosphotransferase, EC 2.7.4.12, 2.7.4.9
   Adenosine 5-triphosphate + H+, proton + dTMP -> Adenosine 5-diphosphate + dTDP  (chloroplast)
   Note: Imported from aragem model, gpr from Uniprot